Lipopolysaccharide biosynthesis in Alistipes obesi (metagenomic species pangenome msp_0225)
Subsystem of Gut microbiome atlas model msp_0225, a genome-scale metabolic model of Alistipes obesi (metagenomic species pangenome msp_0225). It holds 12 reactions.
The model file names no subsystems; reactions are grouped by the subsystem or pathway that their identifiers have in BiGG, VMH, KEGG or MetaCyc, so a group may be only a fragment of its pathway.

- H2O + Phosphoenolpyruvate + D-Arabinose5-phosphate -> Phosphate + H+ + 3-Deoxy-D-manno-octulosonate8-phosphate in the cytosol. 2-Dehydro-3-deoxy-D-octonate-8-phosphate (EC 2.5.1.55, 4.1.2.16), no gene assigned.
- H2O + 3-Deoxy-D-manno-octulosonate8-phosphate -> Phosphate + H+ + KDO in the cytosol. 3-Deoxy-D-manno-octulosonate-8-phosphate 8-phosphohydrolase (EC 3.1.3.45), no gene assigned.
- CTP + KDO -> PPi + CMP-KDO in the cytosol. CTP:3-deoxy-D-manno-octulosonate cytidylyltransferase (EC 2.7.7.38), no gene assigned.
- CMP-KDO + Lipid IV(A) <-> CMP + KDO-lipid IV(A) in the cytosol. 3-deoxy-D-manno-octulosonic acid transferase (EC 2.-.-.-), no gene assigned.
- CMP-KDO + KDO-lipid IV(A) <-> CMP + kdo2-lipid iva in the cytosol. 3-deoxy-D-manno-octulosonic acid transferase (EC 2.-.-.-), no gene assigned.
- kdo2-lipid iva + Dodecanoyl-ACP -> Lauroyl-KDO2-lipid IV(A) + ACP in the cytosol. Endotoxin Synthesis (lauroyl transferase) (EC 2.3.1.-), no gene assigned.
- UDP-N-acetylglucosamine + HMA -> UDP-3-O-(beta-hydroxymyristoyl)-N-acetylglucosamine + ACP in the cytosol. (R)-3-Hydroxytetradecanoly-[acyl-carrier-protein]:UDP-N-acetyl- (EC 2.3.1.129), no gene assigned.
- H2O + UDP-3-O-(beta-hydroxymyristoyl)-N-acetylglucosamine -> Acetate + UDP-3-O-(beta-hydroxymyristoyl)-D-glucosamine in the cytosol. UDP-3-O-acetylglucosamine deacetylase (EC 3.5.1.-), no gene assigned.
- UDP-3-O-(beta-hydroxymyristoyl)-D-glucosamine + HMA -> H+ + UDP-2,3-bis(3-hydroxytetradecanoyl)glucosamine + ACP in the cytosol. UDP-3-O-(3-hydroxymyristoyl)glucosamine acyltransferase (EC 2.3.1.-), no gene assigned.
- H2O + UDP-2,3-bis(3-hydroxytetradecanoyl)glucosamine -> UMP + Lipid X in the cytosol. UDP-2,3-bis(3-hydroxytetradecanoyl)glucosamine diphosphatase (EC 3.6.1.-), no gene assigned.
- UDP-2,3-bis(3-hydroxytetradecanoyl)glucosamine + Lipid X <-> UDP + Lipid A disaccharide in the cytosol. UDP-2,3-bis(3-hydroxytetradecanoyl)-beta-D-glucosamine:2,3-bis-(3- (EC 2.4.1.182), no gene assigned.
- ATP + Lipid A disaccharide -> ADP + Lipid IV(A) in the cytosol. ATP:2,3,2',3'-tetrakis(3-hydroxytetradecanoyl)-D-glucosaminyl-beta- (EC 2.7.1.130), no gene assigned.